MegaModel for ASV10516 from 3 GCFs (ModelSEED/ProjectNotebooks): Histidine metabolism
Organism: an organism or community that the file does not name
13 reactions and 17 genes.
The model file names no subsystems; reactions are grouped by the subsystem or pathway that their identifiers have in BiGG, VMH, KEGG or MetaCyc, so a group may be only a fragment of its pathway.

1. histidinol-phosphatase, EC 3.1.3.15
   L-Histidinol phosphate + H2O => L-Histidinol + phosphate  (cytosol)
   Genes: CVAR_RS06435 or CVAR_RS03610

2. L-histidinol:NAD+ oxidoreductase
   L-Histidinol + NAD+ <=> L-Histidinal + H+ + NADH  (cytosol)
   Genes: CVAR_RS06405

3. L-histidinal:NAD+ oxidoreductase
   H2O + L-Histidinal + NAD+ => 2 H+ + L-histidine + NADH  (cytosol)
   Genes: CVAR_RS06405

4. Imidazole Acetaldeyde Dehydrogenase, EC 1.2.1.3
   imidazole-4-acetaldehyde + H2O + NAD+ => imidazol-4-ylacetate + 2 H+ + NADH  (cytosol)
   Genes: CVAR_RS10195 or CVAR_RS01815 or CVAR_RS05030 or CVAR_RS00660

5. iad[c] amidohydrolase, EC 3.5.1.4
   Indole-3-acetamide + H2O => indole-3-acetate + Ammonium  (cytosol)
   Genes: CVAR_RS01975

6. Nforglu[c] amidohydrolase, EC 3.5.1.68
   N-Formyl-L-glutamate + H2O <=> Formate + L-glutamate  (cytosol)
   Genes: CVAR_RS05420

7. Phosphoribosylpyrophosphate Synthetase, EC 2.7.6.1
   ATP + alpha-D-Ribose 5-phosphate <=> AMP + H+ + 5-Phospho-alpha-D-ribose 1-diphosphate  (cytosol)
   Genes: CVAR_RS10565

8. ATP phosphoribosyltransferase, EC 2.4.2.17
   ATP + 5-Phospho-alpha-D-ribose 1-diphosphate => 1-(5-Phosphoribosyl)-ATP + Diphosphate  (cytosol)
   Genes: CVAR_RS07575

9. phosphoribosyl-ATP pyrophosphatase, EC 3.6.1.31
   H2O + 1-(5-Phosphoribosyl)-ATP => H+ + Diphosphate + 1-(5-Phosphoribosyl)-AMP  (cytosol)
   Genes: CVAR_RS07580 and CVAR_RS06445

10. phosphoribosyl-AMP cyclohydrolase, EC 3.5.4.19
   1-(5-Phosphoribosyl)-AMP + H2O => 1-(5-Phosphoribosyl)-5-[(5-phosphoribosylamino)methylideneamino]imidazole-4-carboxamide  (cytosol)
   Genes: CVAR_RS07580 and CVAR_RS06445

11. 1-(5-phosphoribosyl)-5-[(5-phosphoribosylamino)methylideneamino)imidazole-4-carboxamide isomerase, EC 5.3.1.16
   1-(5-Phosphoribosyl)-5-[(5-phosphoribosylamino)methylideneamino]imidazole-4-carboxamide <=> 5-[(5-phospho-1-deoxyribulos-1-ylamino)methylideneamino]-1-(5-phosphoribosyl)imidazole-4-carboxamide  (cytosol)
   Genes: CVAR_RS06430

12. Imidazole-glycerol-3-phosphate synthase, EC 2.4.2.-
   5-[(5-phospho-1-deoxyribulos-1-ylamino)methylideneamino]-1-(5-phosphoribosyl)imidazole-4-carboxamide + L-glutamine => D-erythro-1-(Imidazol-4-yl)glycerol 3-phosphate + 5-Amino-1-(5-Phospho-D-ribosyl)imidazole-4-carboxamide + L-glutamate + H+  (cytosol)
   Genes: CVAR_RS06440 and CVAR_RS06425

13. imidazoleglycerol-phosphate dehydratase, EC 4.2.1.19
   D-erythro-1-(Imidazol-4-yl)glycerol 3-phosphate => H2O + 3-(Imidazol-4-yl)-2-oxopropyl phosphate  (cytosol)
   Genes: CVAR_RS06415

Genes: CVAR_RS07575, CVAR_RS06405, CVAR_RS06435, CVAR_RS03610, CVAR_RS06440, CVAR_RS06425, CVAR_RS06415, CVAR_RS10195, CVAR_RS01815, CVAR_RS05030, CVAR_RS00660, CVAR_RS01975, CVAR_RS05420, CVAR_RS07580, CVAR_RS06445, CVAR_RS06430, CVAR_RS10565